A KEGG organism pathway
Organism: Corynebacterium pseudotuberculosis C231 (Prokaryotes > Bacteria > Actinomycetota > Corynebacterium)
Derived from the reference map by orthology, which does not show that the pathway is active here.

## Reaction sequence 1
Step 1: beta-D-Glucose 6-phosphate => D-Glucono-1,5-lactone 6-phosphate. beta-D-Glucose 6-phosphate + NADP+ <=> D-Glucono-1,5-lactone 6-phosphate + NADPH + H+ (R02736, EC 1.1.1.363, 1.1.1.49). Catalysed by glucose-6-phosphate 1-dehydrogenase: CPC231_05555. Alternatively: beta-D-Glucose 6-phosphate + NAD+ <=> D-Glucono-1,5-lactone 6-phosphate + NADH + H+ (R10907, EC 1.1.1.363). Catalysed by glucose-6-phosphate 1-dehydrogenase: CPC231_05555.
Step 2: D-Glucono-1,5-lactone 6-phosphate => 6-Phospho-D-gluconate. D-Glucono-1,5-lactone 6-phosphate + H2O <=> 6-Phospho-D-gluconate (R02035, EC 3.1.1.31). Catalysed by 6-phosphogluconolactonase: pgl (CPC231_05565).
Step 3: 6-Phospho-D-gluconate => D-Ribulose 5-phosphate. 6-Phospho-D-gluconate + NADP+ <=> D-Ribulose 5-phosphate + CO2 + NADPH + H+ (R01528, EC 1.1.1.44). Catalysed by 6-phosphogluconate dehydrogenase: gndA (CPC231_05075). Alternatively: 6-Phospho-D-gluconate + NAD+ <=> D-Ribulose 5-phosphate + CO2 + NADH + H+ (R10221, EC 1.1.1.343). Catalysed by 6-phosphogluconate dehydrogenase: gndA.
Step 4: D-Ribulose 5-phosphate <=> D-Xylulose 5-phosphate (R01529, EC 5.1.3.1). Catalysed by ribulose-phosphate 3-epimerase: rpe (CPC231_05640).
Step 5: From the product of step 3: D-Ribulose 5-phosphate <=> D-Ribose 5-phosphate. D-Ribose 5-phosphate <=> D-Ribulose 5-phosphate (R01056, EC 5.3.1.6). Catalysed by ribose 5-phosphate isomerase B: CPC231_08090.
Step 6: D-Ribose 5-phosphate + D-Xylulose 5-phosphate <=> Sedoheptulose 7-phosphate + D-Glyceraldehyde 3-phosphate. Sedoheptulose 7-phosphate + D-Glyceraldehyde 3-phosphate <=> D-Ribose 5-phosphate + D-Xylulose 5-phosphate (R01641, EC 2.2.1.1). Catalysed by transketolase: CPC231_05545.
Step 7: Sedoheptulose 7-phosphate + D-Glyceraldehyde 3-phosphate <=> D-Erythrose 4-phosphate + D-Fructose 6-phosphate (R08575, EC 2.2.1.2). Catalysed by transaldolase: tal (CPC231_05550).
Step 8: D-Erythrose 4-phosphate + D-Xylulose 5-phosphate <=> D-Fructose 6-phosphate + D-Glyceraldehyde 3-phosphate. D-Fructose 6-phosphate + D-Glyceraldehyde 3-phosphate <=> D-Erythrose 4-phosphate + D-Xylulose 5-phosphate (R01067, EC 2.2.1.1). Catalysed by transketolase: CPC231_05545.
Step 9: D-Fructose 6-phosphate <=> alpha-D-Glucose 6-phosphate. alpha-D-Glucose 6-phosphate <=> D-Fructose 6-phosphate (R13199, EC 5.3.1.9). Catalysed by glucose-6-phosphate isomerase: CPC231_03215.
Step 10: alpha-D-Glucose 6-phosphate <=> beta-D-Glucose 6-phosphate (R02739, EC 5.3.1.9). Catalysed by glucose-6-phosphate isomerase: CPC231_03215.

## Reaction sequence 2 (genes listed for only part of it)
Step 1: D-Ribulose 5-phosphate + Formaldehyde <=> D-arabino-Hex-3-ulose 6-phosphate. Reaction R05338. No gene is listed for this step.
Step 2: D-arabino-Hex-3-ulose 6-phosphate <=> D-Fructose 6-phosphate. Reaction R05339. No gene is listed for this step.
Step 3: D-Fructose 6-phosphate => D-Fructose 1,6-bisphosphate. ATP + D-Fructose 6-phosphate <=> ADP + D-Fructose 1,6-bisphosphate (R00756, EC 2.7.1.11). Catalysed by ATP-dependent phosphofructokinase / diphosphate-dependent phosphofructokinase: CPC231_04420.
Step 4: D-Fructose 1,6-bisphosphate <=> D-Glyceraldehyde 3-phosphate. D-Fructose 1,6-bisphosphate <=> Glycerone phosphate + D-Glyceraldehyde 3-phosphate (R01068, EC 4.1.2.13). Catalysed by fructose-bisphosphate aldolase, class II: fbaA (CPC231_09410).

## Further reactions
* D-Ribose 5-phosphate <=> 5-Phospho-alpha-D-ribose 1-diphosphate. ATP + D-Ribose 5-phosphate <=> AMP + 5-Phospho-alpha-D-ribose 1-diphosphate (R01049, EC 2.7.6.1). Catalysed by ribose-phosphate pyrophosphokinase: CPC231_03540.
* D-Fructose 6-phosphate <=> D-Fructose 1,6-bisphosphate. Diphosphate + D-Fructose 6-phosphate <=> Orthophosphate + D-Fructose 1,6-bisphosphate (R00764, EC 2.7.1.90). Catalysed by ATP-dependent phosphofructokinase / diphosphate-dependent phosphofructokinase: CPC231_04420.
* D-Fructose 1,6-bisphosphate => D-Fructose 6-phosphate. D-Fructose 1,6-bisphosphate + H2O <=> D-Fructose 6-phosphate + Orthophosphate (R00762, EC 3.1.3.11). Catalysed by fructose-1,6-bisphosphatase II: glpX (CPC231_03710).
* alpha-D-Glucose 6-phosphate <=> beta-D-Fructose 6-phosphate (R02740, EC 5.3.1.9). Catalysed by glucose-6-phosphate isomerase: CPC231_03215.
* D-Gluconic acid => 6-Phospho-D-gluconate. ATP + D-Gluconic acid <=> ADP + 6-Phospho-D-gluconate (R01737, EC 2.7.1.12). Catalysed by gluconokinase: CPC231_00725.
* D-Ribose <=> D-Ribose 5-phosphate. ATP + D-Ribose <=> ADP + D-Ribose 5-phosphate (R01051, EC 2.7.1.15). Catalysed by ribokinase: CPC231_02450.
* alpha-D-Ribose 1-phosphate <=> D-Ribose 5-phosphate (R01057, EC 5.4.2.2). Catalysed by phosphoglucomutase: CPC231_08515.
* 2-Deoxy-D-ribose 5-phosphate <=> D-Glyceraldehyde 3-phosphate. 2-Deoxy-D-ribose 5-phosphate <=> D-Glyceraldehyde 3-phosphate + Acetaldehyde (R01066, EC 4.1.2.4). Catalysed by deoxyribose-phosphate aldolase: CPC231_00845, CPC231_01275.
* Deoxyribose <=> 2-Deoxy-D-ribose 5-phosphate. 2-Deoxy-D-ribose 5-phosphate + ADP <=> Deoxyribose + ATP (R02750, EC 2.7.1.15). Catalysed by ribokinase: CPC231_02450.

The pathway described above: Pentose phosphate pathway - Corynebacterium pseudotuberculosis C231
KEGG pathway cpq00030
Class: Metabolism > Carbohydrate metabolism

The pentose phosphate pathway is a process of glucose turnover that produces NADPH as reducing equivalents and pentoses as essential parts of nucleotides. There are two different phases in the pathway. One is irreversible oxidative phase in which glucose-6P is converted to ribulose-5P by oxidative decarboxylation, and NADPH is generated. The other is reversible non-oxidative phase in which phosphorylated sugars are interconverted to generate xylulose-5P, ribulose-5P, and ribose-5P. Phosphoribosyl pyrophosphate (PRPP) formed from ribose-5P is an activated compound used in the biosynthesis of histidine and purine/pyrimidine nucleotides. This pathway map also shows the Entner-Doudoroff pathway where 6-P-gluconate is dehydrated and then cleaved into pyruvate and glyceraldehyde-3P.

## Modules complete in this genome
* Pentose phosphate pathway (Pentose phosphate cycle) (M00004)
* PRPP biosynthesis, ribose-5P => PRPP (M00005)
* Pentose phosphate pathway, oxidative phase, glucose-6P => ribulose-5P (M00006)
* Pentose phosphate pathway, non-oxidative phase, fructose-6P => ribose-5P (M00007)
